ecModel (SysBioChalmers/EnzymeConstrained_humanModels): Thiamine metabolism
Organism: Homo sapiens
9 reactions and 6 genes.

- H2O [mitochondria] + thiamin-PP [mitochondria] + 0.0323 prot_Q9BSD7 [extracellular] -> H+ [mitochondria] + Pi [mitochondria] + thiamin-P [mitochondria]. (No1), encoded by NTPCR.
- H2O + thiamin-P -> Pi + thiamin in the cytosol. HMR_8748, no gene assigned.
- ATP [cytosol] + thiamin [cytosol] + 0.0040258 prot_Q9H3S4 [extracellular] -> AMP [cytosol] + H+ [cytosol] + thiamin-PP [cytosol]. (No1), encoded by TPK1.
- ATP [cytosol] + thiamin-PP [cytosol] + 0.0040258 prot_Q9H3S4 [extracellular] -> ADP [cytosol] + thiamin-PPP [cytosol]. (No1), encoded by TPK1.
- H2O [cytosol] + thiamin-PPP [cytosol] + 1.1574e-06 prot_Q9BU02 [extracellular] -> H+ [cytosol] + Pi [cytosol] + thiamin-PP [cytosol]. (No1), encoded by THTPA.
- H2O [cytosol] + thiamin-PP [cytosol] + 0.0323 prot_Q9BSD7 [extracellular] -> H+ [cytosol] + Pi [cytosol] + thiamin-P [cytosol]. (No1), encoded by NTPCR.
- pyruvate + thiamin-PP -> pmet_HMR_8746 in the cytosol. (arm), encoded by (PDHA1 and PDHB) or (PDHA2 and PDHB).
- 3.9739e-06 prot_P08559 [extracellular] + 3.9739e-06 prot_P11177 [extracellular] + pmet_HMR_8746 [cytosol] -> 2-(alpha-hydroxyethyl)thiamine-diphosphate [cytosol] + CO2 [cytosol]. (No1), encoded by PDHA1 and PDHB.
- 3.9739e-06 prot_P11177 [extracellular] + 3.9739e-06 prot_P29803 [extracellular] + pmet_HMR_8746 [cytosol] -> 2-(alpha-hydroxyethyl)thiamine-diphosphate [cytosol] + CO2 [cytosol]. (No2), encoded by PDHA2 and PDHB.

Genes: TPK1, THTPA, NTPCR, PDHA1, PDHB, PDHA2